One subsystem of SRR9222310.asm1 (Gibbons-Lab/2021_microbiome_course_data), a genome-scale metabolic model of an organism or community that the file does not name: 6 reactions and 6 genes.
The model file names no subsystems; reactions are grouped by the subsystem or pathway that their identifiers have in BiGG, VMH, KEGG or MetaCyc, so a group may be only a fragment of its pathway.

- H2O + 1D-myo-Inositol 1-phosphate → Myo-Inositol + Phosphate in the cytosol. Myo-inositol 1-phosphatase, encoded by k141_71_14.
- N-Acetyl-D-glucosamine 1-phosphate + UTP + H+ → Diphosphate + UDP-N-acetyl-D-glucosamine in the cytosol. UDP-N-acetylglucosamine diphosphorylase, encoded by k141_68_180.
- Phosphoenolpyruvate + UDP-N-acetyl-D-glucosamine → Phosphate + UDP-N-acetyl-3-O-(1-carboxyvinyl)-D-glucosamine in the cytosol. UDP-N-acetylglucosamine 1-carboxyvinyltransferase, encoded by k141_33_7 or k141_59_4.
- Undecaprenyl-diphospho-N-acetylmuramoyl-L-alanyl-gamma-D-glutamyl-L-lysyl-D-alanyl-D-alanine + UDP-N-acetyl-D-glucosamine ⇌ Undecaprenyl-diphospho-N-acetylmuramoyl-(N-acetylglucosamine)-L-alanyl-gamma-D-glutamyl-L-lysyl-D-alanyl-D-alanine + UDP + H+ in the cytosol. UDP-N-acetylglucosamine-N-acetylmuramyl-(pentapeptide)pyrophosphoryl-undecaprenol N-acetylglucosamine transferase, encoded by k141_68_370.
- ATP + 1,2-diacyl-sn-glycerol 3-phosphate (MRSA) → ADP + H+ + Phosphatidic acid in the cytosol. Diacylglycerol kinase, encoded by k141_33_14.
- H2O + Phosphatidic acid → 1,2-diacyl-sn-glycerol 3-phosphate (MRSA) + Phosphate in the cytosol. Phosphatidate phosphatase, no gene assigned.

Subsystem: Cell Wall/Membrane/Envelope Metabolism